One subsystem of 936153.3 (emmamglass/PATHGENN), a genome-scale metabolic model of Enterococcus faecalis 62: 15 reactions and 20 genes.
The model file names no subsystems; reactions are grouped by the subsystem or pathway that their identifiers have in BiGG, VMH, KEGG or MetaCyc, so a group may be only a fragment of its pathway.
Identifiers like efa:EF1562 are KEGG genes, often of other species, which seem to stand in for this genome's matching genes.

1. Dahpsyn-Rxn.N, EC 2.5.1.54, 4.1.2.15
   Phosphoenolpyruvate + D-Erythrose4-phosphate + H2O → DAHP + Phosphate  (cytosol)
   Genes: efa:EF1562

2. 3-Dehydroquinate-Synthase-Rxn.D, EC 4.2.3.4
   DAHP → 5-Dehydroquinate + Phosphate  (cytosol)
   Genes: efl:EF62_1943 or cml:BN424_1542

3. 3-DEHYDROQUINATE-DEHYDRATASE-RXN, EC 4.2.1.10
   5-Dehydroquinate ⇌ 3-Dehydroshikimate + H2O  (cytosol)
   Genes: efa:EF1731

4. Shikimate 5-Dehydrogenase, EC 1.1.1.25, 1.1.1.282
   NADP + Shikimate ⇌ NADPH + H+ + 3-Dehydroshikimate  (cytosol)
   Genes: ptp:RCA23_c30470 or efl:EF62_1941 or fpla:A4U99_01790

5. ATP:shikimate 3-phosphotransferase, EC 2.7.1.71
   Shikimate + ATP ⇌ 3-phosphoshikimate + ADP + H+  (cytosol)
   Genes: efl:EF62_1947

6. 3-Phosphoshikimate 1-Carboxyvinyltransferase, EC 2.5.1.19
   Phosphoenolpyruvate + 3-phosphoshikimate → 5-O--1-Carboxyvinyl-3-phosphoshikimate + Phosphate  (cytosol)
   Genes: een:BBD30_05545 or efl:EF62_1946

7. Chorismate Synthase, EC 4.2.3.5
   5-O--1-Carboxyvinyl-3-phosphoshikimate → Phosphate + Chorismate  (cytosol)
   Genes: efa:EF1564

8. ANS, EC 4.1.3.27
   L-Glutamine + Chorismate → Pyruvate + L-Glutamate + Anthranilate + H+  (cytosol)
   Genes: sen:SACE_5354

9. ANPRT, EC 2.4.2.18
   Anthranilate + PRPP → N-5-phosphoribosyl-anthranilate + PPi + H+  (cytosol)
   Genes: daa:AKL17_1428

10. Chorismate Pyruvate-Lyase (Amino-Accepting; Anthranilate-Forming), EC 4.1.3.27
   NH3 + Chorismate → H2O + Pyruvate + H+ + Anthranilate  (cytosol)
   Genes: sen:SACE_5354

11. Chorismate pyruvatemutase, EC 5.4.99.5
   Chorismate → Prephenate  (cytosol)

12. Prephenate Dehydratase, EC 4.2.1.51, 4.2.1.91
   Prephenate + H+ → Phenylpyruvate + H2O + CO2  (cytosol)
   Genes: efl:EF62_1948 or bfd:NCTC4823_02427 or pfz:AV641_12280 or ddn:DND132_2219 or fva:FV113G1_16900

13. L-arogenate:2-oxoglutarate aminotransferase, EC 2.6.1.57, 2.6.1.78
   Oxaloacetate + Pretyrosine ⇌ L-Aspartate + Prephenate  (cytosol)
   Genes: mdv:C5Q96_00430

14. Prephenate Dehydrogenase, EC 1.3.1.12
   NAD + Prephenate → NADH + CO2 + p-hydroxyphenylpyruvate  (cytosol)
   Genes: efl:EF62_1945

15. L-Arogenate hydro-lyase (decarboxylating), EC 4.2.1.51, 4.2.1.91
   Pretyrosine + H+ → L-Phenylalanine + H2O + CO2  (cytosol)
   Genes: efl:EF62_1948 or bfd:NCTC4823_02427 or pfz:AV641_12280 or ddn:DND132_2219 or fva:FV113G1_16900

Genes: sen:SACE_5354, efa:EF1562, efl:EF62_1947, een:BBD30_05545, efl:EF62_1946, efl:EF62_1948, bfd:NCTC4823_02427, pfz:AV641_12280, ddn:DND132_2219, fva:FV113G1_16900, mdv:C5Q96_00430, efl:EF62_1943, cml:BN424_1542, efa:EF1731, ptp:RCA23_c30470, efl:EF62_1941, fpla:A4U99_01790, efa:EF1564, daa:AKL17_1428, efl:EF62_1945

Subsystem: Phenylalanine, tyrosine and tryptophan biosynthesis